Transport, periplasmatic in Escherichia coli 97 0264 (part 2 of 6)
Subsystem of AGORA2 Escherichia coli 97 0264, a genome-scale metabolic model of Escherichia coli 97 0264, version 2.01. It holds 1161 reactions.

179. Adenosylcobalamin transport via ABC system, periplasmatic (ADOCBLabcpp)
   Adenosylcobalamin [periplasm] + ATP [cytosol] + H2O [cytosol] => Adenosylcobalamin [cytosol] + ADP [cytosol] + H+ [cytosol] + phosphate [cytosol]

180. Release of B12 by SIMPle Diffusion, periplasmatic (CBLTDepp)
   Adenosylcobalamin [cytosol] => Adenosylcobalamin [periplasm]

181. 2-Oxoglutarate diffusion extracellular to periplasm (AKGtex)
   2-Oxoglutarate [extracellular space] <=> 2-Oxoglutarate [periplasm]

182. 2-oxoglutarate reversible transport via symport, periplasmatic (AKGt2rpp)
   2-Oxoglutarate [periplasm] + H+ [periplasm] <=> 2-Oxoglutarate [cytosol] + H+ [cytosol]

183. L-alanyl-L-aspartate diffusion extracellular to periplasm (ALAASPtex)
   L-alanyl-L-aspartate [extracellular space] <=> L-alanyl-L-aspartate [periplasm]

184. L-alanyl-L-aspartate transport via ABC system, periplasmatic (ALAASPabcpp)
   L-alanyl-L-aspartate [periplasm] + ATP [cytosol] + H2O [cytosol] => ADP [cytosol] + L-alanyl-L-aspartate [cytosol] + H+ [cytosol] + phosphate [cytosol]

185. L-alanyl-L-glutamine diffusion extracellular to periplasm (ALAGLNtex)
   L-alanyl-L-glutamine [extracellular space] <=> L-alanyl-L-glutamine [periplasm]

186. L-alanyl-L-glutamine transport via ABC system, periplasmatic (ALAGLNabcpp)
   L-alanyl-L-glutamine [periplasm] + ATP [cytosol] + H2O [cytosol] => ADP [cytosol] + L-alanyl-L-glutamine [cytosol] + H+ [cytosol] + phosphate [cytosol]

187. L-alanyl-L-glutamate diffusion extracellular to periplasm (ALAGLUtex)
   L-alanyl-L-glutamate [extracellular space] <=> L-alanyl-L-glutamate [periplasm]

188. L-alanyl-L-glutamate transport via ABC system, periplasmatic (ALAGLUabcpp)
   L-alanyl-L-glutamate [periplasm] + ATP [cytosol] + H2O [cytosol] => ADP [cytosol] + L-alanyl-L-glutamate [cytosol] + H+ [cytosol] + phosphate [cytosol]

189. L-alanylglycine diffusion extracellular to periplasm (ALAGLYtex)
   L-alanylglycine [extracellular space] <=> L-alanylglycine [periplasm]

190. L-alanylglycine transport via ABC system, periplasmatic (ALAGLYabcpp)
   L-alanylglycine [periplasm] + ATP [cytosol] + H2O [cytosol] => ADP [cytosol] + L-alanylglycine [cytosol] + H+ [cytosol] + phosphate [cytosol]

191. L-alanyl-L-histidine diffusion extracellular to periplasm (ALAHIStex)
   L-alanyl-L-histidine [extracellular space] <=> L-alanyl-L-histidine [periplasm]

192. L-alanyl-L-histidine transport via ABC system, periplasmatic (ALAHISabcpp)
   L-alanyl-L-histidine [periplasm] + ATP [cytosol] + H2O [cytosol] => ADP [cytosol] + L-alanyl-L-histidine [cytosol] + H+ [cytosol] + phosphate [cytosol]

193. L-alanyl-L-leucine diffusion extracellular to periplasm (ALALEUtex)
   L-alanyl-L-leucine [extracellular space] <=> L-alanyl-L-leucine [periplasm]

194. L-alanyl-L-leucine transport via ABC system, periplasmatic (ALALEUabcpp)
   L-alanyl-L-leucine [periplasm] + ATP [cytosol] + H2O [cytosol] => ADP [cytosol] + L-alanyl-L-leucine [cytosol] + H+ [cytosol] + phosphate [cytosol]

195. L-alanyl-L-threonine diffusion extracellular to periplasm (ALATHRtex)
   L-alanyl-L-threonine [extracellular space] <=> L-alanyl-L-threonine [periplasm]

196. L-alanyl-L-threonine transport via ABC system, periplasmatic (ALATHRabcpp)
   L-alanyl-L-threonine [periplasm] + ATP [cytosol] + H2O [cytosol] => ADP [cytosol] + L-alanyl-L-threonine [cytosol] + H+ [cytosol] + phosphate [cytosol]

197. D-alanine diffusion extracellular to periplasm (ALA_Dtex)
   D-alanine [extracellular space] <=> D-alanine [periplasm]

198. D-Alanine Transport via Proton Symport, periplasmatic (DALAt2rpp)
   D-alanine [periplasm] + H+ [periplasm] <=> D-alanine [cytosol] + H+ [cytosol]

199. L-alanine diffusion extracellular to periplasm (ALA_Ltex)
   L-alanine [extracellular space] <=> L-alanine [periplasm]

200. Transport of Alanine via Pat4, periplasmatic (ALAPAT4tepp)
   L-alanine [periplasm] <=> L-alanine [cytosol]

201. L-alanine transport in via proton symport, periplasmatic (ALAt2pp)
   L-alanine [periplasm] + H+ [periplasm] => L-alanine [cytosol] + H+ [cytosol]

202. Allantoin diffusion extracellular to periplasm (ALLTNtex)
   Allantoin [extracellular space] <=> Allantoin [periplasm]

203. Allatoin transport in via proton symport, periplasmatic (ALLTNt2rpp)
   Allantoin [periplasm] + H+ [periplasm] <=> Allantoin [cytosol] + H+ [cytosol]

204. 4-Hydroxyalprazolam Glucuronide diffusion extracellular to periplasm (ALPZ_4OH_GLCtex)
   4-Hydroxyalprazolam Glucuronide [extracellular space] <=> 4-Hydroxyalprazolam Glucuronide [periplasm]

205. Glucuronate transport in via proton symport 4-Hydroxyalprazolam Glucuronide, periplasmatic (ALPZ_4OH_GLCt2pp)
   4-Hydroxyalprazolam Glucuronide [periplasm] + H+ [periplasm] => 4-Hydroxyalprazolam Glucuronide [cytosol] + H+ [cytosol]

206. beta-glucuronidase reaction product export 4-Hydroxyalprazolam, periplasmatic (ALPZ_4OHtepp)
   4-Hydroxyalprazolam [cytosol] => 4-Hydroxyalprazolam [periplasm]

207. 4-Hydroxyalprazolam diffusion extracellular to periplasm (ALPZ_4OHtex)
   4-Hydroxyalprazolam [extracellular space] <=> 4-Hydroxyalprazolam [periplasm]

208. Alpha-Hydroxyalprazolam Glucuronide diffusion extracellular to periplasm (ALPZ_AOH_GLCtex)
   Alpha-Hydroxyalprazolam Glucuronide [extracellular space] <=> Alpha-Hydroxyalprazolam Glucuronide [periplasm]

209. Glucuronate transport in via proton symport Alpha-Hydroxyalprazolam Glucuronide, periplasmatic (ALPZ_AOH_GLCt2pp)
   Alpha-Hydroxyalprazolam Glucuronide [periplasm] + H+ [periplasm] => Alpha-Hydroxyalprazolam Glucuronide [cytosol] + H+ [cytosol]

210. beta-glucuronidase reaction product export Alpha-Hydroxyalprazolam, periplasmatic (ALPZ_AOHtepp)
   Alpha-Hydroxyalprazolam [cytosol] => Alpha-Hydroxyalprazolam [periplasm]

211. Alpha-Hydroxyalprazolam diffusion extracellular to periplasm (ALPZ_AOHtex)
   Alpha-Hydroxyalprazolam [extracellular space] <=> Alpha-Hydroxyalprazolam [periplasm]

212. Desmethylalfentanil Glucuronide (AM14 Glucuronide) diffusion extracellular to periplasm (AM14_GLCtex)
   Desmethylalfentanil Glucuronide (AM14 Glucuronide) [extracellular space] <=> Desmethylalfentanil Glucuronide (AM14 Glucuronide) [periplasm]

213. Glucuronate transport in via proton symport Desmethylalfentanil Glucuronide (AM14 Glucuronide), periplasmatic (AM14_GLCt2pp)
   Desmethylalfentanil Glucuronide (AM14 Glucuronide) [periplasm] + H+ [periplasm] => Desmethylalfentanil Glucuronide (AM14 Glucuronide) [cytosol] + H+ [cytosol]

214. beta-glucuronidase reaction product export Desmethylalfentanil (AM14), periplasmatic (AM14tepp)
   Desmethylalfentanil (AM14) [cytosol] => Desmethylalfentanil (AM14) [periplasm]

215. Desmethylalfentanil (AM14) diffusion extracellular to periplasm (AM14tex)
   Desmethylalfentanil (AM14) [extracellular space] <=> Desmethylalfentanil (AM14) [periplasm]

216. beta-glucuronidase reaction product export AM1c (cyclosporine), periplasmatic (AM1CCStepp)
   AM1c (cyclosporine) [cytosol] => AM1c (cyclosporine) [periplasm]

217. AM1c (cyclosporine) diffusion extracellular to periplasm (AM1CCStex)
   AM1c (cyclosporine) [extracellular space] <=> AM1c (cyclosporine) [periplasm]

218. AM1c-glucuronide (cyclosporine) diffusion extracellular to periplasm (AM1CGLCtex)
   AM1c-glucuronide (cyclosporine) [extracellular space] <=> AM1c-glucuronide (cyclosporine) [periplasm]

219. Glucuronate transport in via proton symport AM1c-glucuronide (cyclosporine), periplasmatic (AM1CGLCt2pp)
   AM1c-glucuronide (cyclosporine) [periplasm] + H+ [periplasm] => AM1c-glucuronide (cyclosporine) [cytosol] + H+ [cytosol]

220. N-(4-Hydroxyphenyl)Propanamide Glucuronide (AM5 Glucuronide) diffusion extracellular to periplasm (AM5_GLCtex)
   N-(4-Hydroxyphenyl)Propanamide Glucuronide (AM5 Glucuronide) [extracellular space] <=> N-(4-Hydroxyphenyl)Propanamide Glucuronide (AM5 Glucuronide) [periplasm]

221. Glucuronate transport in via proton symport N-(4-Hydroxyphenyl)Propanamide Glucuronide (AM5 Glucuronide), periplasmatic (AM5_GLCt2pp)
   N-(4-Hydroxyphenyl)Propanamide Glucuronide (AM5 Glucuronide) [periplasm] + H+ [periplasm] => N-(4-Hydroxyphenyl)Propanamide Glucuronide (AM5 Glucuronide) [cytosol] + H+ [cytosol]

222. beta-glucuronidase reaction product export N-(4-Hydroxyphenyl)Propanamide (AM5), periplasmatic (AM5tepp)
   N-(4-Hydroxyphenyl)Propanamide (AM5) [cytosol] => N-(4-Hydroxyphenyl)Propanamide (AM5) [periplasm]

223. N-(4-Hydroxyphenyl)Propanamide (AM5) diffusion extracellular to periplasm (AM5tex)
   N-(4-Hydroxyphenyl)Propanamide (AM5) [extracellular space] <=> N-(4-Hydroxyphenyl)Propanamide (AM5) [periplasm]

224. Desmethylnoralfentanil Glucuronide (AM6 Glucuronide) diffusion extracellular to periplasm (AM6_GLCtex)
   Desmethylnoralfentanil Glucuronide (AM6 Glucuronide) [extracellular space] <=> Desmethylnoralfentanil Glucuronide (AM6 Glucuronide) [periplasm]

225. Glucuronate transport in via proton symport Desmethylnoralfentanil Glucuronide (AM6 Glucuronide), periplasmatic (AM6_GLCt2pp)
   Desmethylnoralfentanil Glucuronide (AM6 Glucuronide) [periplasm] + H+ [periplasm] => Desmethylnoralfentanil Glucuronide (AM6 Glucuronide) [cytosol] + H+ [cytosol]

226. beta-glucuronidase reaction product export Desmethylnoralfentanil (AM6), periplasmatic (AM6tepp)
   Desmethylnoralfentanil (AM6) [cytosol] => Desmethylnoralfentanil (AM6) [periplasm]

227. Desmethylnoralfentanil (AM6) diffusion extracellular to periplasm (AM6tex)
   Desmethylnoralfentanil (AM6) [extracellular space] <=> Desmethylnoralfentanil (AM6) [periplasm]

228. Carboxylamiodarone Glucuronide (M19) diffusion extracellular to periplasm (AMIO_C_GLCtex)
   Carboxylamiodarone Glucuronide (M19) [extracellular space] <=> Carboxylamiodarone Glucuronide (M19) [periplasm]

229. Glucuronate transport in via proton symport Carboxylamiodarone Glucuronide (M19), periplasmatic (AMIO_C_GLCt2pp)
   Carboxylamiodarone Glucuronide (M19) [periplasm] + H+ [periplasm] => Carboxylamiodarone Glucuronide (M19) [cytosol] + H+ [cytosol]

230. beta-glucuronidase reaction product export Carboxylamiodarone (M12), periplasmatic (AMIO_Ctepp)
   Carboxylamiodarone (M12) [cytosol] => Carboxylamiodarone (M12) [periplasm]

231. Carboxylamiodarone (M12) diffusion extracellular to periplasm (AMIO_Ctex)
   Carboxylamiodarone (M12) [extracellular space] <=> Carboxylamiodarone (M12) [periplasm]

232. Amiodarone Glucuronide (M16) diffusion extracellular to periplasm (AMIO_GLCtex)
   Amiodarone Glucuronide (M16) [extracellular space] <=> Amiodarone Glucuronide (M16) [periplasm]

233. Glucuronate transport in via proton symport Amiodarone Glucuronide (M16), periplasmatic (AMIO_GLCt2pp)
   Amiodarone Glucuronide (M16) [periplasm] + H+ [periplasm] => Amiodarone Glucuronide (M16) [cytosol] + H+ [cytosol]

234. beta-glucuronidase reaction product export Amiodarone, periplasmatic (AMIOtepp)
   Amiodarone [cytosol] => Amiodarone [periplasm]

235. Amiodarone diffusion extracellular to periplasm (AMIOtex)
   Amiodarone [extracellular space] <=> Amiodarone [periplasm]

236. Amantadine M6 Glucuronide diffusion extracellular to periplasm (AMNTD_M6_GLCtex)
   Amantadine M6 Glucuronide [extracellular space] <=> Amantadine M6 Glucuronide [periplasm]

237. Glucuronate transport in via proton symport Amantadine M6 Glucuronide, periplasmatic (AMNTD_M6_GLCt2pp)
   Amantadine M6 Glucuronide [periplasm] + H+ [periplasm] => Amantadine M6 Glucuronide [cytosol] + H+ [cytosol]

238. beta-glucuronidase reaction product export Oxidation Product Of M3 M6, periplasmatic (AMNTD_M6tepp)
   Oxidation Product Of M3 M6 [cytosol] => Oxidation Product Of M3 M6 [periplasm]

239. Oxidation Product Of M3 M6 diffusion extracellular to periplasm (AMNTD_M6tex)
   Oxidation Product Of M3 M6 [extracellular space] <=> Oxidation Product Of M3 M6 [periplasm]

240. 4-Aminobenzoylglycine Glucuronide diffusion extracellular to periplasm (AMN_B_GLY_GLCtex)
   4-Aminobenzoylglycine Glucuronide [extracellular space] <=> 4-Aminobenzoylglycine Glucuronide [periplasm]

241. Glucuronate transport in via proton symport 4-Aminobenzoylglycine Glucuronide, periplasmatic (AMN_B_GLY_GLCt2pp)
   4-Aminobenzoylglycine Glucuronide [periplasm] + H+ [periplasm] => 4-Aminobenzoylglycine Glucuronide [cytosol] + H+ [cytosol]

242. beta-glucuronidase reaction product export 4-Aminobenzoylglycine, periplasmatic (AMN_B_GLYtepp)
   4-Aminobenzoylglycine [cytosol] => 4-Aminobenzoylglycine [periplasm]

243. 4-Aminobenzoylglycine diffusion extracellular to periplasm (AMN_B_GLYtex)
   4-Aminobenzoylglycine [extracellular space] <=> 4-Aminobenzoylglycine [periplasm]

244. 7-Amino Nitrozepam diffusion extracellular to periplasm (ANZPtex)
   7-Amino Nitrozepam [extracellular space] <=> 7-Amino Nitrozepam [periplasm]

245. L-arabinose diffusion extracellular to periplasm (ARAB_Ltex)
   L-arabinose [extracellular space] <=> L-arabinose [periplasm]

246. L-arabinose transport via ABC system, periplasmatic (ARBabcpp), EC 3.6.3.17
   L-arabinose [periplasm] + ATP [cytosol] + H2O [cytosol] => ADP [cytosol] + L-arabinose [cytosol] + H+ [cytosol] + phosphate [cytosol]

247. L-arabinose transport via proton symport, periplasmatic (ARBt2rpp)
   L-arabinose [periplasm] + H+ [periplasm] <=> L-arabinose [cytosol] + H+ [cytosol]

248. Arbutin diffusion extracellular to periplasm (ARBTtex)
   Arbutin [extracellular space] <=> Arbutin [periplasm]

249. arbutin transport via PEP:Pyr PTS, periplasmatic (ARBTptspp)
   Arbutin [periplasm] + Phosphoenolpyruvate [cytosol] => Arbutin 6-phosphate [cytosol] + Pyruvate [cytosol]

250. L-arginine diffusion extracellular to periplasm (ARG_Ltex)
   L-arginine [extracellular space] <=> L-arginine [periplasm]

251. Y+Lat2 Utilized Transport, periplasmatic (r1667pp)
   L-arginine [periplasm] + Ornithine [cytosol] <=> L-arginine [cytosol] + Ornithine [periplasm]

252. ornithine transport via ABC system, periplasmatic (ORNabcpp), EC 3.6.3.21
   ATP [cytosol] + H2O [cytosol] + Ornithine [periplasm] => ADP [cytosol] + H+ [cytosol] + Ornithine [cytosol] + phosphate [cytosol]

253. putrescine/ornithine antiporter, periplasmatic (PTRCORNt7pp)
   Ornithine [cytosol] + Putrescine [periplasm] <=> Ornithine [periplasm] + Putrescine [cytosol]

254. Ornithine diffusion extracellular to periplasm (ORNtex)
   Ornithine [extracellular space] <=> Ornithine [periplasm]

255. putrescine excretion (cytosol to extracellular), periplasmatic (PTRCtex2pp)
   Putrescine [cytosol] => Putrescine [periplasm]

256. Putrescine-ABC transport, periplasmatic (PTRCabcpp), EC 3.6.3.31
   ATP [cytosol] + H2O [cytosol] + Putrescine [periplasm] => ADP [cytosol] + H+ [cytosol] + phosphate [cytosol] + Putrescine [cytosol]

257. putrescine transport in via proton symport, periplasmatic (PTRCt2pp)
   H+ [periplasm] + Putrescine [periplasm] => H+ [cytosol] + Putrescine [cytosol]

258. Putrescine diffusion extracellular to periplasm (PTRCtex)
   Putrescine [extracellular space] <=> Putrescine [periplasm]

259. L-asparagine diffusion extracellular to periplasm (ASN_Ltex)
   L-asparagine [extracellular space] <=> L-asparagine [periplasm]

260. L-asparagine reversible transport via proton symport, periplasmatic (ASNt2rpp)
   L-asparagine [periplasm] + H+ [periplasm] <=> L-asparagine [cytosol] + H+ [cytosol]

261. arsenite diffusion extracellular to periplasm (ASO3tex)
   arsenite [extracellular space] <=> arsenite [periplasm]

262. arsenite transport via diffusion, periplasmatic (ASO3tpp)
   arsenite [periplasm] <=> arsenite [cytosol]

263. arsenate diffusion extracellular to periplasm (ASO4tex)
   arsenate [extracellular space] <=> arsenate [periplasm]

264. Arsenate transport via permease, periplasmatic (ASO4tpp)
   arsenate [periplasm] <=> arsenate [cytosol]

265. L-aspartate diffusion extracellular to periplasm (ASP_Ltex)
   L-aspartate [extracellular space] <=> L-aspartate [periplasm]

266. L-aspartate transport via ABC system, periplasmatic (ASPabcpp), EC 3.6.3.21
   L-aspartate [periplasm] + ATP [cytosol] + H2O [cytosol] => ADP [cytosol] + L-aspartate [cytosol] + H+ [cytosol] + phosphate [cytosol]

267. Aspartate transport via proton symport (2 H) irreversible, periplasmatic (ASPt2_2ipp)
   L-aspartate [periplasm] + 2 H+ [periplasm] => L-aspartate [cytosol] + 2 H+ [cytosol]

268. L-asparate transport via proton symport (3 H), periplasmatic (ASPt2_3pp)
   L-aspartate [periplasm] + 3 H+ [periplasm] => L-aspartate [cytosol] + 3 H+ [cytosol]

269. beta-glucuronidase reaction product export atorvastatin-acid, periplasmatic (ATVACIDtepp)
   atorvastatin-acid [cytosol] => atorvastatin-acid [periplasm]

270. atorvastatin-acid diffusion extracellular to periplasm (ATVACIDtex)
   atorvastatin-acid [extracellular space] <=> atorvastatin-acid [periplasm]

271. atorvastatin-acyl-glucuronide / G2 diffusion extracellular to periplasm (ATVACYLGLUCtex)
   atorvastatin-acyl-glucuronide / G2 [extracellular space] <=> atorvastatin-acyl-glucuronide / G2 [periplasm]

272. Glucuronate transport in via proton symport atorvastatin-acyl-glucuronide / G2, periplasmatic (ATVACYLGLUCt2pp)
   atorvastatin-acyl-glucuronide / G2 [periplasm] + H+ [periplasm] => atorvastatin-acyl-glucuronide / G2 [cytosol] + H+ [cytosol]

273. atorvastatin-ether-glucuronide -G1 diffusion extracellular to periplasm (ATVETHGLUCtex)
   atorvastatin-ether-glucuronide -G1 [extracellular space] <=> atorvastatin-ether-glucuronide -G1 [periplasm]

274. Glucuronate transport in via proton symport atorvastatin-ether-glucuronide -G1, periplasmatic (ATVETHGLUCt2pp)
   atorvastatin-ether-glucuronide -G1 [periplasm] + H+ [periplasm] => atorvastatin-ether-glucuronide -G1 [cytosol] + H+ [cytosol]

275. atorvastatin-lactone-ether-glucuronide / G3 diffusion extracellular to periplasm (ATVLACGLUCtex)
   atorvastatin-lactone-ether-glucuronide / G3 [extracellular space] <=> atorvastatin-lactone-ether-glucuronide / G3 [periplasm]

276. Glucuronate transport in via proton symport atorvastatin-lactone-ether-glucuronide / G3, periplasmatic (ATVLACGLUCt2pp)
   atorvastatin-lactone-ether-glucuronide / G3 [periplasm] + H+ [periplasm] => atorvastatin-lactone-ether-glucuronide / G3 [cytosol] + H+ [cytosol]

277. beta-glucuronidase reaction product export atorvastatin-lactone, periplasmatic (ATVLACtepp)
   atorvastatin-lactone [cytosol] => atorvastatin-lactone [periplasm]

278. atorvastatin-lactone diffusion extracellular to periplasm (ATVLACtex)
   atorvastatin-lactone [extracellular space] <=> atorvastatin-lactone [periplasm]

279. Bis-(P-Hydroxy-Phenyl)-Pyridyl-2-Methane Glucuronide diffusion extracellular to periplasm (BHPM_GLCtex)
   Bis-(P-Hydroxy-Phenyl)-Pyridyl-2-Methane Glucuronide [extracellular space] <=> Bis-(P-Hydroxy-Phenyl)-Pyridyl-2-Methane Glucuronide [periplasm]

280. Glucuronate transport in via proton symport Bis-(P-Hydroxy-Phenyl)-Pyridyl-2-Methane Glucuronide, periplasmatic (BHPM_GLCt2pp)
   Bis-(P-Hydroxy-Phenyl)-Pyridyl-2-Methane Glucuronide [periplasm] + H+ [periplasm] => Bis-(P-Hydroxy-Phenyl)-Pyridyl-2-Methane Glucuronide [cytosol] + H+ [cytosol]

281. beta-glucuronidase reaction product export (Bis-(P-Hydroxyphenyl)-Pyridyl-2-Methane, periplasmatic (BHPMtepp)
   (Bis-(P-Hydroxyphenyl)-Pyridyl-2-Methane [cytosol] => (Bis-(P-Hydroxyphenyl)-Pyridyl-2-Methane [periplasm]

282. (Bis-(P-Hydroxyphenyl)-Pyridyl-2-Methane diffusion extracellular to periplasm (BHPMtex)
   (Bis-(P-Hydroxyphenyl)-Pyridyl-2-Methane [extracellular space] <=> (Bis-(P-Hydroxyphenyl)-Pyridyl-2-Methane [periplasm]

283. beta-glucuronidase reaction product export BILR 355, periplasmatic (BILR_355tepp)
   BILR 355 [cytosol] => BILR 355 [periplasm]

284. BILR 355 diffusion extracellular to periplasm (BILR_355tex)
   BILR 355 [extracellular space] <=> BILR 355 [periplasm]

285. BILR M10 diffusion extracellular to periplasm (BILR_M10tex)
   BILR M10 [extracellular space] <=> BILR M10 [periplasm]

286. Glucuronate transport in via proton symport BILR M10, periplasmatic (BILR_M10t2pp)
   BILR M10 [periplasm] + H+ [periplasm] => BILR M10 [cytosol] + H+ [cytosol]

287. BILR M12 diffusion extracellular to periplasm (BILR_M12tex)
   BILR M12 [extracellular space] <=> BILR M12 [periplasm]

288. Glucuronate transport in via proton symport BILR M12, periplasmatic (BILR_M12t2pp)
   BILR M12 [periplasm] + H+ [periplasm] => BILR M12 [cytosol] + H+ [cytosol]

289. beta-glucuronidase reaction product export BILR M14, periplasmatic (BILR_M14tepp)
   BILR M14 [cytosol] => BILR M14 [periplasm]

290. BILR M14 diffusion extracellular to periplasm (BILR_M14tex)
   BILR M14 [extracellular space] <=> BILR M14 [periplasm]

291. BILR M15 diffusion extracellular to periplasm (BILR_M15tex)
   BILR M15 [extracellular space] <=> BILR M15 [periplasm]

292. Glucuronate transport in via proton symport BILR M15, periplasmatic (BILR_M15t2pp)
   BILR M15 [periplasm] + H+ [periplasm] => BILR M15 [cytosol] + H+ [cytosol]

293. BILR M16 diffusion extracellular to periplasm (BILR_M16tex)
   BILR M16 [extracellular space] <=> BILR M16 [periplasm]

294. Glucuronate transport in via proton symport BILR M16, periplasmatic (BILR_M16t2pp)
   BILR M16 [periplasm] + H+ [periplasm] => BILR M16 [cytosol] + H+ [cytosol]

295. beta-glucuronidase reaction product export BILR M7, periplasmatic (BILR_M7tepp)
   BILR M7 [cytosol] => BILR M7 [periplasm]

296. BILR M7 diffusion extracellular to periplasm (BILR_M7tex)
   BILR M7 [extracellular space] <=> BILR M7 [periplasm]

297. Bosentan Glucuronide diffusion extracellular to periplasm (BSN_GLCtex)
   Bosentan Glucuronide [extracellular space] <=> Bosentan Glucuronide [periplasm]

298. Glucuronate transport in via proton symport Bosentan Glucuronide, periplasmatic (BSN_GLCt2pp)
   Bosentan Glucuronide [periplasm] + H+ [periplasm] => Bosentan Glucuronide [cytosol] + H+ [cytosol]

299. beta-glucuronidase reaction product export Bosentan, periplasmatic (BSNtepp)
   Bosentan [cytosol] => Bosentan [periplasm]

300. Bosentan diffusion extracellular to periplasm (BSNtex)
   Bosentan [extracellular space] <=> Bosentan [periplasm]

301. Biotin diffusion extracellular to periplasm (BTNtex)
   Biotin [extracellular space] <=> Biotin [periplasm]

302. Biotin uptake via permease (reversible), periplasmatic (BTNT5rpp)
   Biotin [periplasm] <=> Biotin [cytosol]

303. butanesulfonate diffusion extracellular to periplasm (BUTSO3tex)
   butanesulfonate [extracellular space] <=> butanesulfonate [periplasm]

304. butanesulfonate transport via ABC system, periplasmatic (BUTSO3abcpp)
   ATP [cytosol] + butanesulfonate [periplasm] + H2O [cytosol] => ADP [cytosol] + butanesulfonate [cytosol] + H+ [cytosol] + phosphate [cytosol]

305. Benzamide transport via proton symport, periplasm (BZAMt2rpp)
   Benzamide [periplasm] + H+ [periplasm] <=> Benzamide [cytosol] + H+ [cytosol]

306. Benzoic Acid Glucuronide diffusion extracellular to periplasm (BZ_GLCtex)
   Benzoic Acid Glucuronide [extracellular space] <=> Benzoic Acid Glucuronide [periplasm]

307. Glucuronate transport in via proton symport Benzoic Acid Glucuronide, periplasmatic (BZ_GLCt2pp)
   Benzoic Acid Glucuronide [periplasm] + H+ [periplasm] => Benzoic Acid Glucuronide [cytosol] + H+ [cytosol]

308. beta-glucuronidase reaction product export Benzoate, periplasmatic (BZtepp)
   benzoate [cytosol] => benzoate [periplasm]

309. benzoate diffusion extracellular to periplasm (BZtex)
   benzoate [extracellular space] <=> benzoate [periplasm]

310. chenodeoxycholate diffusion extracellular to periplasm (C02528tex)
   chenodeoxycholate [extracellular space] <=> chenodeoxycholate [periplasm]

311. Bile acid transport, chenodeoxycholate, periplasmatic (BIACt2pp)
   chenodeoxycholate [periplasm] + H+ [periplasm] <=> chenodeoxycholate [cytosol] + H+ [cytosol]

312. calcium(2+) diffusion extracellular to periplasm (CA2tex), EC 3.6.3.8
   calcium(2+) [extracellular space] <=> calcium(2+) [periplasm]

313. Calcium transport via proton antiport, irreversible, periplasmatic (CAt4ipp)
   calcium(2+) [periplasm] + H+ [cytosol] => calcium(2+) [cytosol] + H+ [periplasm]

314. S-carboxy ibuprofen glucuronide diffusion extracellular to periplasm (CARIBUPGLU_Stex)
   S-carboxy ibuprofen glucuronide [extracellular space] <=> S-carboxy ibuprofen glucuronide [periplasm]

315. Glucuronate transport in via proton symport (in),S-carboxy ibuprofen glucuronide, periplasmatic (CARIBUPGLU_St2pp)
   S-carboxy ibuprofen glucuronide [periplasm] + H+ [periplasm] => S-carboxy ibuprofen glucuronide [cytosol] + H+ [cytosol]

316. beta-glucuronidase reaction product export,S-carboxy ibuprofen, periplasmatic (CARIBUP_Stepp)
   S-carboxy ibuprofen [cytosol] => S-carboxy ibuprofen [periplasm]

317. S-carboxy ibuprofen diffusion extracellular to periplasm (CARIBUP_Stex)
   S-carboxy ibuprofen [extracellular space] <=> S-carboxy ibuprofen [periplasm]

318. Cob(I)alamin diffusion extracellular to periplasm (CBL1tex)
   Cob(I)alamin [extracellular space] <=> Cob(I)alamin [periplasm]

319. Cob(1)alamin transport via ABC system, periplasmatic (CBL1abcpp), EC 3.6.3.33
   ATP [cytosol] + Cob(I)alamin [periplasm] + H2O [cytosol] => ADP [cytosol] + Cob(I)alamin [cytosol] + H+ [cytosol] + phosphate [cytosol]

320. Cobalamin secretion, periplasmatic (CBl1tepp)
   Cob(I)alamin [cytosol] => Cob(I)alamin [periplasm]

321. Cob(II)alamin diffusion extracellular to periplasm (CBL2tex)
   Cob(II)alamin [extracellular space] <=> Cob(II)alamin [periplasm]

322. Cob(II)alamin transport via ABC system, periplasmatic (CBL2abcpp)
   ATP [cytosol] + Cob(II)alamin [periplasm] + H2O [cytosol] => ADP [cytosol] + Cob(II)alamin [cytosol] + H+ [cytosol] + phosphate [cytosol]

323. Carbamazepine Glucuronide diffusion extracellular to periplasm (CBZ_GLCtex)
   Carbamazepine Glucuronide [extracellular space] <=> Carbamazepine Glucuronide [periplasm]

324. Glucuronate transport in via proton symport Carbamazepine Glucuronide, periplasmatic (CBZ_GLCt2pp)
   Carbamazepine Glucuronide [periplasm] + H+ [periplasm] => Carbamazepine Glucuronide [cytosol] + H+ [cytosol]

325. beta-glucuronidase reaction product export Carbamazepine, periplasmatic (CBZtepp)
   Carbamazepine [cytosol] => Carbamazepine [periplasm]

326. Carbamazepine diffusion extracellular to periplasm (CBZtex)
   Carbamazepine [extracellular space] <=> Carbamazepine [periplasm]

327. cadmium transport out via ABC system, periplasmatic (CD2abc1pp)
   ATP [cytosol] + Cadmium [cytosol] + H2O [cytosol] => ADP [cytosol] + Cadmium [periplasm] + H+ [cytosol] + phosphate [cytosol]

328. Cadmium diffusion extracellular to periplasm (CD2tex)
   Cadmium [extracellular space] <=> Cadmium [periplasm]

329. CD6168 Glucuronide diffusion extracellular to periplasm (CD6168_GLCtex)
   CD6168 Glucuronide [extracellular space] <=> CD6168 Glucuronide [periplasm]

330. Glucuronate transport in via proton symport CD6168 Glucuronide, periplasmatic (CD6168_GLCt2pp)
   CD6168 Glucuronide [periplasm] + H+ [periplasm] => CD6168 Glucuronide [cytosol] + H+ [cytosol]

331. beta-glucuronidase reaction product export CD6168, periplasmatic (CD6168tepp)
   CD6168 [cytosol] => CD6168 [periplasm]

332. CD6168 diffusion extracellular to periplasm (CD6168tex)
   CD6168 [extracellular space] <=> CD6168 [periplasm]

333. cellobiose diffusion extracellular to periplasm (CELLBtex)
   cellobiose [extracellular space] <=> cellobiose [periplasm]

334. cellobiose transport via PEPPyr PTS, periplasmatic (CELBptspp)
   cellobiose [periplasm] + Phosphoenolpyruvate [cytosol] => 6-Phospho-beta-D-glucosyl-(1,4)-D-glucose [cytosol] + Pyruvate [cytosol]

335. L-cysteinylglycine diffusion extracellular to periplasm (CGLYtex)
   L-cysteinylglycine [extracellular space] <=> L-cysteinylglycine [periplasm]

336. L-cysteinylglycine transport via ABC system, periplasmatic (CGLYabcpp)
   ATP [cytosol] + L-cysteinylglycine [periplasm] + H2O [cytosol] => ADP [cytosol] + L-cysteinylglycine [cytosol] + H+ [cytosol] + phosphate [cytosol]

337. Chloramphenicol 3-Glucuronide diffusion extracellular to periplasm (CHLPHNCL_GLCtex)
   Chloramphenicol 3-Glucuronide [extracellular space] <=> Chloramphenicol 3-Glucuronide [periplasm]

338. Glucuronate transport in via proton symport Chloramphenicol 3-Glucuronide, periplasmatic (CHLPHNCL_GLCt2pp)
   Chloramphenicol 3-Glucuronide [periplasm] + H+ [periplasm] => Chloramphenicol 3-Glucuronide [cytosol] + H+ [cytosol]

339. beta-glucuronidase reaction product export Chloramphenicol, periplasmatic (CHLPHNCLtepp)
   Chloramphenicol [cytosol] => Chloramphenicol [periplasm]

340. Chloramphenicol diffusion extracellular to periplasm (CHLPHNCLtex)
   Chloramphenicol [extracellular space] <=> Chloramphenicol [periplasm]

341. Cholate diffusion extracellular to periplasm (CHOLATEtex)
   Cholate [extracellular space] <=> Cholate [periplasm]

342. Bile acid transport, cholate, periplasmatic (BIACt1pp)
   Cholate [periplasm] + H+ [periplasm] <=> Cholate [cytosol] + H+ [cytosol]

343. Choline diffusion extracellular to periplasm (CHOLtex)
   Choline [extracellular space] <=> Choline [periplasm]

344. choline transport via proton symport, reversible, periplasmatic (CHLt2rpp)
   Choline [periplasm] + H+ [periplasm] <=> Choline [cytosol] + H+ [cytosol]

345. Citrate diffusion extracellular to periplasm (CITtex)
   Citrate [extracellular space] <=> Citrate [periplasm]

346. Citrate transport via succinate antiport, periplasmatic (CITt7pp)
   Citrate [periplasm] + Succinate [cytosol] <=> Citrate [cytosol] + Succinate [periplasm]

347. succinate transport via proton symport (2 H), periplasmatic (SUCCt2_2pp)
   2 H+ [periplasm] + Succinate [periplasm] => 2 H+ [cytosol] + Succinate [cytosol]

348. Succinate transport via diffusion, periplasmatic (SUCCtpp)
   Succinate [cytosol] <=> Succinate [periplasm]

349. Succintate transport via proton symport (3 H), periplasmatic (SUCCt2_3pp)
   3 H+ [periplasm] + Succinate [periplasm] => 3 H+ [cytosol] + Succinate [cytosol]

350. Succinate diffusion extracellular to periplasm (SUCCtex)
   Succinate [extracellular space] <=> Succinate [periplasm]

351. iron (III) dicitrate transport via ABC system, periplasmatic (FEDCabcpp)
   ATP [cytosol] + 2 Citrate [periplasm] + Fe3+ [periplasm] + H2O [cytosol] => ADP [cytosol] + 2 Citrate [cytosol] + Fe3+ [cytosol] + H+ [cytosol] + phosphate [cytosol]

352. Carboxycelecoxib Glucuronide diffusion extracellular to periplasm (CLCXB_C_GLCtex)
   Carboxycelecoxib Glucuronide [extracellular space] <=> Carboxycelecoxib Glucuronide [periplasm]

353. Glucuronate transport in via proton symport Carboxycelecoxib Glucuronide, periplasmatic (CLCXB_C_GLCt2pp)
   Carboxycelecoxib Glucuronide [periplasm] + H+ [periplasm] => Carboxycelecoxib Glucuronide [cytosol] + H+ [cytosol]

354. beta-glucuronidase reaction product export Carboxycelecoxib, periplasmatic (CLCXB_Ctepp)
   Carboxycelecoxib [cytosol] => Carboxycelecoxib [periplasm]

355. Carboxycelecoxib diffusion extracellular to periplasm (CLCXB_Ctex)
   Carboxycelecoxib [extracellular space] <=> Carboxycelecoxib [periplasm]

356. Celecoxib Glucuronide diffusion extracellular to periplasm (CLCXB_GLCtex)
   Celecoxib Glucuronide [extracellular space] <=> Celecoxib Glucuronide [periplasm]

357. Glucuronate transport in via proton symport Celecoxib Glucuronide, periplasmatic (CLCXB_GLCt2pp)
   Celecoxib Glucuronide [periplasm] + H+ [periplasm] => Celecoxib Glucuronide [cytosol] + H+ [cytosol]

358. beta-glucuronidase reaction product export Celecoxib, periplasmatic (CLCXBtepp)
   Celecoxib [cytosol] => Celecoxib [periplasm]

359. Celecoxib diffusion extracellular to periplasm (CLCXBtex)
   Celecoxib [extracellular space] <=> Celecoxib [periplasm]

360. beta-glucuronidase reaction product export Clopidogrel Carboxylic Acid, periplasmatic (CLOBI_Ctepp)
   Clopidogrel Carboxylic Acid [cytosol] => Clopidogrel Carboxylic Acid [periplasm]

361. Clopidogrel Carboxylic Acid diffusion extracellular to periplasm (CLOBI_Ctex)
   Clopidogrel Carboxylic Acid [extracellular space] <=> Clopidogrel Carboxylic Acid [periplasm]

362. Clopidogrel Acyl-Beta-D-Glucuronide diffusion extracellular to periplasm (CLOBI_GLCtex)
   Clopidogrel Acyl-Beta-D-Glucuronide [extracellular space] <=> Clopidogrel Acyl-Beta-D-Glucuronide [periplasm]

363. Glucuronate transport in via proton symport Clopidogrel Acyl-Beta-D-Glucuronide, periplasmatic (CLOBI_GLCt2pp)
   Clopidogrel Acyl-Beta-D-Glucuronide [periplasm] + H+ [periplasm] => Clopidogrel Acyl-Beta-D-Glucuronide [cytosol] + H+ [cytosol]

364. Chloride diffusion extracellular to periplasm (CLtex)
   Chloride [extracellular space] <=> Chloride [periplasm]

365. Major Facilitator(MFS) TCDB:2.A.1.14.6, periplasmatic (r2137pp)
   Chloride [periplasm] <=> Chloride [cytosol]

366. carbon dioxide diffusion extracellular to periplasm (CO2tex)
   CO2 [extracellular space] <=> CO2 [periplasm]

367. CO2 Transporter via Diffusion, periplasmatic (CO2tpp)
   CO2 [periplasm] <=> CO2 [cytosol]

368. Co2+ diffusion extracellular to periplasm (COBALT2tex)
   Co2+ [extracellular space] <=> Co2+ [periplasm]

369. cobalt transport in/out via permease (no H+), periplasmatic (COBALTt5pp)
   Co2+ [cytosol] <=> Co2+ [periplasm]

370. L-Carnitine diffusion extracellular to periplasm (CRNtex)
   L-Carnitine [extracellular space] <=> L-Carnitine [periplasm]

371. Carnitine/butyrobetaine antiporter, periplasmatic (CRNt7pp)
   L-Carnitine [periplasm] + gamma-butyrobetaine [cytosol] <=> L-Carnitine [cytosol] + gamma-butyrobetaine [periplasm]

372. gamma-butyrobetaine diffusion extracellular to periplasm (GBBTNtex)
   gamma-butyrobetaine [extracellular space] <=> gamma-butyrobetaine [periplasm]

373. beta-glucuronidase reaction product export cerivastatin-M1, periplasmatic (CRVSM1tepp)
   cerivastatin-M1 [cytosol] => cerivastatin-M1 [periplasm]

374. cerivastatin-M1 diffusion extracellular to periplasm (CRVSM1tex)
   cerivastatin-M1 [extracellular space] <=> cerivastatin-M1 [periplasm]

375. beta-glucuronidase reaction product export cerivastatin-M23, periplasmatic (CRVSM23tepp)
   cerivastatin-M23 [cytosol] => cerivastatin-M23 [periplasm]

376. cerivastatin-M23 diffusion extracellular to periplasm (CRVSM23tex)
   cerivastatin-M23 [extracellular space] <=> cerivastatin-M23 [periplasm]

377. cytosine diffusion extracellular to periplasm (CSNtex)
   cytosine [extracellular space] <=> cytosine [periplasm]